One subsystem of Lactobacillus taiwanensis strain 601y (Tjmoutinho/Lactobacillus), a genome-scale metabolic model of Lactobacillus taiwanensis: 7 reactions and 4 genes.
The model file names no subsystems; reactions are grouped by the subsystem or pathway that their identifiers have in BiGG, VMH, KEGG or MetaCyc, so a group may be only a fragment of its pathway.

1. UDP-N-acetylmuramoyl-L-alanyl-D-glutamate:L-lysine gamma-ligase (ADP-forming), EC 6.3.2.7
   ATP + L-Lysine + UDP-N-acetylmuramoyl-L-alanyl-D-glutamate <-> ADP + Phosphate + H+ + UDP-N-acetylmuramoyl-L-alanyl-D-glutamyl-L-lysine  (cytosol)
   Genes: 508451_._7_._peg_._62

2. Undecaprenyl-diphosphate phosphohydrolase, EC 3.6.1.27
   H2O + Bactoprenyl diphosphate -> Phosphate + 2 H+ + Undecaprenylphosphate  (cytosol)

3. UDPMurAc(oyl-L-Ala-D-gamma-Glu-L-Lys-D-Ala-D-Ala):undecaprenyl-phosphate phospho-N-acetylmuramoyl-pentapeptide-transferase, EC 2.7.8.13
   Undecaprenylphosphate + UDPMurAc(oyl-L-Ala-D-gamma-Glu-L-Lys-D-Ala-D-Ala) <-> UMP + MurAc(oyl-L-Ala-D-gamma-Glu-L-Lys-D-Ala-D-Ala)-diphospho- undecaprenol  (cytosol)
   Genes: 508451_._7_._peg_._177

4. UDP-N-acetylmuramoyl-L-alanyl-gamma-D-glutamyl-meso-2,6-diaminopimeloyl-D-alanyl-D-alanine:undecaprenyl-phosphate phospho-N-acetylmuramoyl-pentapeptide-transferase, EC 2.7.8.13
   Undecaprenylphosphate + UDP-N-acetylmuramoyl-L-alanyl-D-glutamyl-6-carboxy-L-lysyl-D-alanyl- D-alanine <-> UMP + Undecaprenyl-diphospho-N-acetylmuramoyl-L-alanyl-D-glutamyl-meso-2-6-diaminopimeloyl-D-alanyl-D-alanine  (cytosol)
   Genes: 508451_._7_._peg_._177

5. UDP-N-acetyl-D-glucosamine:undecaprenyl-diphospho-N-acetylmuramoyl-L-alanyl-gamma-D-glutamyl-meso-2,6-diaminopimeloyl-D-alanyl-D-alanine 4-beta-N-acetylglucosaminlytransferase, EC 2.4.1.227
   UDP-N-acetylglucosamine + Undecaprenyl-diphospho-N-acetylmuramoyl-L-alanyl-D-glutamyl-meso-2-6-diaminopimeloyl-D-alanyl-D-alanine <-> UDP + Undecaprenyl-diphospho-N-acetylmuramoyl--N-acetylglucosamine-L-ala-D-glu-meso-2-6-diaminopimeloyl-D-ala-D-ala  (cytosol)
   Genes: 508451_._7_._peg_._175

6. UDP-N-acetyl-D-glucosamine:N-acetyl-alpha-D-muramyl(oyl-L-Ala-gamma-D-Glu-L-Lys-D-Ala-D-Ala)-diphosphoundecaprenol 4-beta-N-acetylglucosaminlytransferase, EC 2.4.1.227
   UDP-N-acetylglucosamine + MurAc(oyl-L-Ala-D-gamma-Glu-L-Lys-D-Ala-D-Ala)-diphospho- undecaprenol <-> UDP + Undecaprenyl-diphospho-N-acetylmuramoyl-(N-acetylglucosamine)-L-alanyl-gamma-D-glutamyl-L-lysyl-D-alanyl-D-alanine  (cytosol)
   Genes: 508451_._7_._peg_._175

7. Undecaprenyl-diphospho-N-acetylmuramoyl-(N-acetylglucosamine)-L-alanyl-gamma-D-glutamyl-L-lysyl-D-alanyl-D-alanine:ammonia ligase (ADP-forming), EC 6.3.5.-
   ATP + NH3 + Undecaprenyl-diphospho-N-acetylmuramoyl-(N-acetylglucosamine)-L-alanyl-gamma-D-glutamyl-L-lysyl-D-alanyl-D-alanine -> ADP + Phosphate + H+ + Undecaprenyl-diphospho-N-acetylmuramoyl-(N-acetylglucosamine)-L-alanyl-D-isoglutaminyl-L-lysyl-D-alanyl-D-alanine  (cytosol)
   Genes: 508451_._7_._peg_._68

Subsystem: Peptidoglycan biosynthesis